Cardiolipin Biosynthesis CL(i-13:0/14:0/20:0/25:0) (SMP0310547)

Organism: Mus musculus
Category: Metabolite Pathway / Metabolic

Summary:
Cardiolipin (CL) is an important component of the inner mitochondrial membrane where it constitutes about 20% of the total lipid composition. It is essential for the optimal function of numerous enzymes that are involved in mitochondrial energy metabolism (Wikipedia). Cardiolipin biosynthesis occurs mainly in the mitochondria, but there also exists an alternative synthesis route for CDP-diacylglycerol that takes place in the endoplasmic reticulum. This second route may supplement this pathway. All membrane-localized enzymes are coloured dark green in the image. First, dihydroxyacetone phosphate (or glycerone phosphate) from glycolysis is used by the cytosolic enzyme glycerol-3-phosphate dehydrogenase [NAD(+)] to synthesize sn-glycerol 3-phosphate. Second, the mitochondrial outer membrane enzyme glycerol-3-phosphate acyltransferase esterifies an acyl-group to the sn-1 position of sn-glycerol 3-phosphate to form 1-acyl-sn-glycerol 3-phosphate (lysophosphatidic acid or LPA). Third, the enzyme 1-acyl-sn-glycerol-3-phosphate acyltransferase converts LPA into phosphatidic acid (PA or 1,2-diacyl-sn-glycerol 3-phosphate) by esterifying an acyl-group to the sn-2 position of the glycerol backbone. PA is then transferred to the inner mitochondrial membrane to continue cardiolipin synthesis. Fourth, magnesium-dependent phosphatidate cytidylyltransferase catalyzes the conversion of PA into CDP-diacylglycerol. Fifth, CDP-diacylglycerol--glycerol-3-phosphate 3-phosphatidyltransferase synthesizes phosphatidylglycerophosphate (PGP). Sixth, phosphatidylglycerophosphatase and protein-tyrosine phosphatase dephosphorylates PGP to form phosphatidylglycerol (PG). Last, cardiolipin synthase catalyzes the synthesis of cardiolipin by transferring a phosphatidyl group from a second CDP-diacylglycerol to PG. It requires a divalent metal cation cofactor.

Proteins:
Glycerol-3-phosphate dehydrogenase [NAD(+)], cytoplasmic (Gpd1, P13707); Glycerol-3-phosphate dehydrogenase [NAD(+)], cytoplasmic (Gpd1, Q5DTS5); 1-Acyl-sn-glycerol-3-phosphate acyltransferase epsilon (Agpat5, Q9D1E8); 1-acyl-sn-glycerol-3-phosphate acyltransferase epsilon (Agpat5, Q8CGN6); Phosphatidate cytidylyltransferase 2 (Cds2, Q99L43); Phosphatidate cytidylyltransferase 2 (Cds2, Q6NSU1); CDP-diacylglycerol--glycerol-3-phosphate 3-phosphatidyltransferase, mitochondrial (Pgs1, Q8BHF7); CDP-diacylglycerol--glycerol-3-phosphate 3-phosphatidyltransferase, mitochondrial (Pgs1, Q8R4R7); Phosphatidylglycerophosphatase and protein-tyrosine phosphatase 1 (Ptpmt1, Q66GT5); Phosphatidylglycerophosphatase and protein-tyrosine phosphatase 1 (Ptpmt1, Q9D622); Glycerol-3-phosphate acyltransferase; Cardiolipin synthase

Genes in the diagram:
Gpam, Crls1

Metabolites:
CDP-DG(20:0/25:0); Coenzyme A; Cytidine monophosphate; Cytidine triphosphate; Dihydroxyacetone phosphate; Glycerol 3-phosphate; Hydrogen Ion; Isotridecanoyl-CoA; LysoPA(i-13:0/0:0); NAD; NADH; PG(16:0/16:0); Phosphate; Pyrophosphate; Tetradecanoyl-CoA ; Water

Reactions among these elements:
1. Dihydroxyacetone phosphate + NADH => Glycerol 3-phosphate + NAD; enzyme: Glycerol-3-phosphate dehydrogenase [NAD(+)], cytoplasmic (Gpd1)
2. Isotridecanoyl-CoA + Glycerol 3-phosphate => Coenzyme A + LysoPA(i-13:0/0:0); enzyme: Glycerol-3-phosphate acyltransferase

References:
PMID 3027100, PMID 3755721, PMID 3015943, PMID 1721057, PMID 16682971, PMID 16141072